# Lipopolysaccharide biosynthesis - Dolichospermum sp. DL01
KEGG pathway doc00540
Organism: Dolichospermum sp. DL01 (Prokaryotes > Bacteria > Cyanobacteriota > Dolichospermum)
Projected from a reference pathway through KEGG orthologs, so not all of it need apply to this organism.
Only part of this genome's gene assignments is listed here.
Class: Metabolism > Glycan biosynthesis and metabolism

Lipopolysaccharide (LPS) is the major component of the outer membrane of Gram-negative bacteria consisting of three domains: a hydrophobic anchor called lipid A, a non-repeating core oligosaccharide (OS) and a repetitive glycan polymer called O-antigen or O-polysaccharide (O-PS). The enzymes for the biosynthesis of lipid A are well conserved among Gram-negative bacterial species. The core OS connecting lipid A with O-antigen is divided into inner and outer parts. Five core types, K-12 and R1-R4, are identified in Escherichia coli, with the common inner part composed of Kdo (ketodeoxyoctulosonic acid) and Hep (heptose) residues and the outer part made of various sugar residues. O-antigen is the most variable part used for serotyping of pathogenic Escherichia coli, where about 170 types are known. All three domains are involved in toxicity, pathogenicity, antimicrobial resistance and other activities.

## Reactions
* UDP-N-acetyl-alpha-D-glucosamine => UDP-3-O-(3-hydroxytetradecanoyl)-N-acetylglucosamine. (3R)-3-Hydroxytetradecanoyl-[acyl-carrier protein] + UDP-N-acetyl-alpha-D-glucosamine <=> Acyl-carrier protein + UDP-3-O-(3-hydroxytetradecanoyl)-N-acetylglucosamine (R04567, EC 2.3.1.129). Catalysed by UDP-N-acetylglucosamine acyltransferase: lpxA (HEQ26_02610).
* UDP-3-O-(3-hydroxytetradecanoyl)-D-glucosamine => UDP-2,3-bis(3-hydroxytetradecanoyl)glucosamine. UDP-3-O-(3-hydroxytetradecanoyl)-D-glucosamine + (3R)-3-Hydroxytetradecanoyl-[acyl-carrier protein] <=> UDP-2,3-bis(3-hydroxytetradecanoyl)glucosamine + Acyl-carrier protein (R04550, EC 2.3.1.191). Catalysed by UDP-3-O-[3-hydroxymyristoyl] glucosamine N-acyltransferase: lpxD (HEQ26_07835).
* UDP-2,3-bis(3-hydroxytetradecanoyl)glucosamine + Lipid X => Lipid A disaccharide. UDP-2,3-bis(3-hydroxytetradecanoyl)glucosamine + Lipid X <=> UDP + Lipid A disaccharide (R04606, EC 2.4.1.182). Catalysed by lipid-A-disaccharide synthase: lpxB (HEQ26_02615).
